Pyruvate metabolism in Mus musculus
Subsystem of Mus musculus (SchroederLabWSU/ecMMU1868-TPS), a genome-scale metabolic model of Mus musculus. It holds 96 reactions and 41 genes.

reaction | equation | compartment | EC | gene rule | PMID
ACOAH: Acetyl-CoA hydrolase | Acetyl Coenzyme A + Water + 2.3631 prot_A2RSC2 => Acetate + Coenzyme A + Proton | cytoplasm | 3.1.2.1 | Acot12 | -
ACOAHim: Acetyl CoA hydrolase  mitochondrial  irreversible | Acetyl Coenzyme A [mitochondrion] + Water [mitochondrion] + 2.3631 prot_A2RSC2 [cytoplasm] => Acetate [mitochondrion] + Coenzyme A [mitochondrion] + Proton [mitochondrion] | several | 3.1.2.1 | Acot12 | -
ACTNMO: Acetone monooxygenase | Acetone + Proton + Nicotinamide Adenine Dinucleotide Phosphate - Reduced + Oxygen + 0.113145 prot_A0A1B0GSV7 => Hydroxyacetone + Water + Nicotinamide Adenine Dinucleotide Phosphate | cytoplasm | - | Cyp2e1 | -
ACTLMO: Acetol monooxygenase | Hydroxyacetone + Proton + Nicotinamide Adenine Dinucleotide Phosphate - Reduced + Oxygen + 0.113145 prot_A0A1B0GSV7 => 2 Water + Methylglyoxal + Nicotinamide Adenine Dinucleotide Phosphate | cytoplasm | - | Cyp2e1 | -
ALR: Aldose reductase | Water + Methylglyoxal + Nicotinamide Adenine Dinucleotide Phosphate + 0.910841 prot_standard => 2 Proton + Nicotinamide Adenine Dinucleotide Phosphate - Reduced + Pyruvate | cytoplasm | 1.2.1.19, 1.2.1.23, 1.2.1.49 | - | -
LDH_D_REV: D-lactate dehydrogenase (reversible) | Proton + Nicotinamide Adenine Dinucleotide - Reduced + 0.00960148 prot_Q7TNG8 + Pyruvate => (R)-Lactate + Nicotinamide Adenine Dinucleotide | cytoplasm | 1.1.1.28 | Ldhd | -
HMR_3859_EXP_1: (R)-Lactate:Ferricytochrome-C 2-Oxidoreductase | 2 Ferricytochrome C [mitochondrion] + (R)-Lactate [cytoplasm] + 0.00960148 prot_Q7TNG8 [cytoplasm] => 2 Ferrocytochrome C [mitochondrion] + 2 Proton [cytoplasm] + Pyruvate [cytoplasm] | several | - | Ldhd | -
HMR_3859_EXP_2: (R)-Lactate:Ferricytochrome-C 2-Oxidoreductase | 2 Ferricytochrome C [mitochondrion] + (R)-Lactate [cytoplasm] + 0.136426 prot_Q5NCY3 [cytoplasm] => 2 Ferrocytochrome C [mitochondrion] + 2 Proton [cytoplasm] + Pyruvate [cytoplasm] | several | - | Cyb5d1 | -
LDH_D: D-lactate dehydrogenase | (R)-Lactate + Nicotinamide Adenine Dinucleotide + 0.00960148 prot_Q7TNG8 => Proton + Nicotinamide Adenine Dinucleotide - Reduced + Pyruvate | cytoplasm | 1.1.1.28 | Ldhd | -
ALR2_EXP_1: Aldose reductase (methylglyoxal) | Proton + Methylglyoxal + Nicotinamide Adenine Dinucleotide Phosphate - Reduced + 2.74887 prot_Q3UJW9 => Hydroxyacetone + Nicotinamide Adenine Dinucleotide Phosphate | cytoplasm | 1.1.1.- | Akr1a1 | -
ALR3_EXP_1: Aldose reductase (acetol) | Hydroxyacetone + Proton + Nicotinamide Adenine Dinucleotide Phosphate - Reduced + 0.379509 prot_Q3UJW9 => (S)-Propane-1,2-Diol + Nicotinamide Adenine Dinucleotide Phosphate | cytoplasm | - | Akr1a1 | -
LCARS_EXP_1: Lacaldehyde reductase (S-propane-1,2-diol forming) | (S)-Propane-1,2-Diol + Nicotinamide Adenine Dinucleotide + 2.01884 prot_A0A1D5RMB0 => Proton + (S)-Lactaldehyde + Nicotinamide Adenine Dinucleotide - Reduced | cytoplasm | 1.1.1.77 | Adh6b | -
ALCD22_L_EXP_1: Alcohol dehydrogenase (L-lactaldehyde) | (S)-Lactaldehyde + Nicotinamide Adenine Dinucleotide + 0.0960832 prot_E0CXV3 => Proton + Methylglyoxal + Nicotinamide Adenine Dinucleotide - Reduced | cytoplasm | 1.1.1.21, 1.1.1.6, 1.1.1.78 | Adh1 | -
ALR2_EXP_2: Aldose reductase (methylglyoxal) | Proton + Methylglyoxal + Nicotinamide Adenine Dinucleotide Phosphate - Reduced + 13.3315 prot_Q8CG76 => Hydroxyacetone + Nicotinamide Adenine Dinucleotide Phosphate | cytoplasm | 1.1.1.- | Akr7a5 | -
ALR3_EXP_2: Aldose reductase (acetol) | Hydroxyacetone + Proton + Nicotinamide Adenine Dinucleotide Phosphate - Reduced + 11.9668 prot_Q8CG76 => (S)-Propane-1,2-Diol + Nicotinamide Adenine Dinucleotide Phosphate | cytoplasm | - | Akr7a5 | -
LCARS_EXP_2: Lacaldehyde reductase (S-propane-1,2-diol forming) | (S)-Propane-1,2-Diol + Nicotinamide Adenine Dinucleotide + 0.149607 prot_E0CXV3 => Proton + (S)-Lactaldehyde + Nicotinamide Adenine Dinucleotide - Reduced | cytoplasm | 1.1.1.77 | Adh1 | -
ALCD22_L_EXP_2: Alcohol dehydrogenase (L-lactaldehyde) | (S)-Lactaldehyde + Nicotinamide Adenine Dinucleotide + 29.922 prot_A0A087WS19 => Proton + Methylglyoxal + Nicotinamide Adenine Dinucleotide - Reduced | cytoplasm | 1.1.1.21, 1.1.1.6, 1.1.1.78 | Adhfe1 | -
ALR2_EXP_3: Aldose reductase (methylglyoxal) | Proton + Methylglyoxal + Nicotinamide Adenine Dinucleotide Phosphate - Reduced + 23.0827 prot_P45376 => Hydroxyacetone + Nicotinamide Adenine Dinucleotide Phosphate | cytoplasm | 1.1.1.- | Akr1b1 | -
ALR3_EXP_3: Aldose reductase (acetol) | Hydroxyacetone + Proton + Nicotinamide Adenine Dinucleotide Phosphate - Reduced + 0.0694095 prot_P45376 => (S)-Propane-1,2-Diol + Nicotinamide Adenine Dinucleotide Phosphate | cytoplasm | - | Akr1b1 | -
LCARS_EXP_3: Lacaldehyde reductase (S-propane-1,2-diol forming) | (S)-Propane-1,2-Diol + Nicotinamide Adenine Dinucleotide + 5.4916 prot_A0A0G2JDX2 => Proton + (S)-Lactaldehyde + Nicotinamide Adenine Dinucleotide - Reduced | cytoplasm | 1.1.1.77 | Adh5 | -
ALCD22_L_EXP_3: Alcohol dehydrogenase (L-lactaldehyde) | (S)-Lactaldehyde + Nicotinamide Adenine Dinucleotide + 0.216731 prot_Q496S1 => Proton + Methylglyoxal + Nicotinamide Adenine Dinucleotide - Reduced | cytoplasm | 1.1.1.21, 1.1.1.6, 1.1.1.78 | Adh4 | -
LALDO2: D-Lactaldehyde:NADP+ 1-oxidoreductase | Proton + Methylglyoxal + Nicotinamide Adenine Dinucleotide Phosphate - Reduced + 469.653 prot_B0R075 => (R)-Lactaldehyde + Nicotinamide Adenine Dinucleotide Phosphate | cytoplasm | - | Grhpr | -
ALCD22_D_EXP_1: Alcohol dehydrogenase (D-lactaldehyde) | (R)-Lactaldehyde + Nicotinamide Adenine Dinucleotide + 0.0960832 prot_E0CXV3 => Proton + Methylglyoxal + Nicotinamide Adenine Dinucleotide - Reduced | cytoplasm | - | Adh1 | -
LGTHL: Lactoylglutathione lyase | Reduced Glutathione + Methylglyoxal + 0.00706931 prot_A0A494B970 => (R)-S-Lactoylglutathionate | cytoplasm | 4.4.1.5 | Glo1 | -
GLYOX_EXP_1: Hydroxyacylglutathione hydrolase | Water + (R)-S-Lactoylglutathionate + 0.431374 prot_D3YUX8 => Reduced Glutathione + Proton + (R)-Lactate | cytoplasm | 3.1.2.6 | Hagh | -
LALDO: D-Lactaldehyde NAD+ oxidoreductase (glutathione-formylating) | Reduced Glutathione + (R)-Lactaldehyde + Nicotinamide Adenine Dinucleotide + 0.328743 prot_A0A0G2JDX2 => Proton + (R)-S-Lactoylglutathionate + Nicotinamide Adenine Dinucleotide - Reduced | cytoplasm | - | Adh5 | -
GLYOX_EXP_2: Hydroxyacylglutathione hydrolase | Water + (R)-S-Lactoylglutathionate + 0.372228 prot_D3YUS7 => Reduced Glutathione + Proton + (R)-Lactate | cytoplasm | 3.1.2.6 | Haghl | -
LALDO_REV: D-Lactaldehyde NAD+ oxidoreductase (glutathione-formylating) (reversible) | Proton + (R)-S-Lactoylglutathionate + Nicotinamide Adenine Dinucleotide - Reduced + 0.200079 prot_A0A0G2JDX2 => Reduced Glutathione + (R)-Lactaldehyde + Nicotinamide Adenine Dinucleotide | cytoplasm | - | Adh5 | -
ALCD22_D_EXP_2: Alcohol dehydrogenase (D-lactaldehyde) | (R)-Lactaldehyde + Nicotinamide Adenine Dinucleotide + 29.922 prot_A0A087WS19 => Proton + Methylglyoxal + Nicotinamide Adenine Dinucleotide - Reduced | cytoplasm | - | Adhfe1 | -
ALCD22_D_EXP_3: Alcohol dehydrogenase (D-lactaldehyde) | (R)-Lactaldehyde + Nicotinamide Adenine Dinucleotide + 0.216731 prot_Q496S1 => Proton + Methylglyoxal + Nicotinamide Adenine Dinucleotide - Reduced | cytoplasm | - | Adh4 | -
ALCD22_D_EXP_4: Alcohol dehydrogenase (D-lactaldehyde) | (R)-Lactaldehyde + Nicotinamide Adenine Dinucleotide + 1.41114 prot_A0A1D5RMB0 => Proton + Methylglyoxal + Nicotinamide Adenine Dinucleotide - Reduced | cytoplasm | - | Adh6b | -
ALCD22_D_EXP_5: Alcohol dehydrogenase (D-lactaldehyde) | (R)-Lactaldehyde + Nicotinamide Adenine Dinucleotide + 30.2633 prot_A0A494BB38 => Proton + Methylglyoxal + Nicotinamide Adenine Dinucleotide - Reduced | cytoplasm | - | Ptgr3 | -
ALCD22_D_EXP_6: Alcohol dehydrogenase (D-lactaldehyde) | (R)-Lactaldehyde + Nicotinamide Adenine Dinucleotide + 0.449659 prot_A0A0G2JDX2 => Proton + Methylglyoxal + Nicotinamide Adenine Dinucleotide - Reduced | cytoplasm | - | Adh5 | -
ALCD22_D_EXP_7: Alcohol dehydrogenase (D-lactaldehyde) | (R)-Lactaldehyde + Nicotinamide Adenine Dinucleotide + 0.0515736 prot_Q3UMM7 => Proton + Methylglyoxal + Nicotinamide Adenine Dinucleotide - Reduced | cytoplasm | - | Adh7 | -
LCADi_D_EXP_1: Lactaldehyde dehydrogenase | Water + (R)-Lactaldehyde + Nicotinamide Adenine Dinucleotide + 1.26992 prot_B7ZN13 => 2 Proton + (R)-Lactate + Nicotinamide Adenine Dinucleotide - Reduced | cytoplasm | 1.2.1.23, 1.2.1.3 | Aldh3a1 | -
LCADi_D_EXP_10: Lactaldehyde dehydrogenase | Water + (R)-Lactaldehyde + Nicotinamide Adenine Dinucleotide + 3.24983 prot_Q3UIA4 => 2 Proton + (R)-Lactate + Nicotinamide Adenine Dinucleotide - Reduced | cytoplasm | 1.2.1.23, 1.2.1.3 | Aldh1a3 | -
LCADi_D_EXP_2: Lactaldehyde dehydrogenase | Water + (R)-Lactaldehyde + Nicotinamide Adenine Dinucleotide + 0.2203 prot_A7VL18 => 2 Proton + (R)-Lactate + Nicotinamide Adenine Dinucleotide - Reduced | cytoplasm | 1.2.1.23, 1.2.1.3 | Aldh9a1 | -
LCADi_D_EXP_3: Lactaldehyde dehydrogenase | Water + (R)-Lactaldehyde + Nicotinamide Adenine Dinucleotide + 3.27697 prot_Q62148 => 2 Proton + (R)-Lactate + Nicotinamide Adenine Dinucleotide - Reduced | cytoplasm | 1.2.1.23, 1.2.1.3 | Aldh1a2 | -
LCADi_D_EXP_4: Lactaldehyde dehydrogenase | Water + (R)-Lactaldehyde + Nicotinamide Adenine Dinucleotide + 3.26976 prot_B1ATI0 => 2 Proton + (R)-Lactate + Nicotinamide Adenine Dinucleotide - Reduced | cytoplasm | 1.2.1.23, 1.2.1.3 | Aldh3a2 | -
LCADi_D_EXP_5: Lactaldehyde dehydrogenase | Water + (R)-Lactaldehyde + Nicotinamide Adenine Dinucleotide + 0.292883 prot_A0A087WS45 => 2 Proton + (R)-Lactate + Nicotinamide Adenine Dinucleotide - Reduced | cytoplasm | 1.2.1.23, 1.2.1.3 | Aldh3b3 | -
LCADi_D_EXP_6: Lactaldehyde dehydrogenase | Water + (R)-Lactaldehyde + Nicotinamide Adenine Dinucleotide + 0.218037 prot_E9Q3E1 => 2 Proton + (R)-Lactate + Nicotinamide Adenine Dinucleotide - Reduced | cytoplasm | 1.2.1.23, 1.2.1.3 | Aldh3b2 | -
LCADi_D_EXP_7: Lactaldehyde dehydrogenase | Water + (R)-Lactaldehyde + Nicotinamide Adenine Dinucleotide + 1.53789 prot_Q3TX25 => 2 Proton + (R)-Lactate + Nicotinamide Adenine Dinucleotide - Reduced | cytoplasm | 1.2.1.23, 1.2.1.3 | Aldh3b1 | -
LCADi_D_EXP_8: Lactaldehyde dehydrogenase | Water + (R)-Lactaldehyde + Nicotinamide Adenine Dinucleotide + 3.15208 prot_P24549 => 2 Proton + (R)-Lactate + Nicotinamide Adenine Dinucleotide - Reduced | cytoplasm | 1.2.1.23, 1.2.1.3 | Aldh1a1 | -
LCADi_D_EXP_9: Lactaldehyde dehydrogenase | Water + (R)-Lactaldehyde + Nicotinamide Adenine Dinucleotide + 0.0135648 prot_E9Q1G1 => 2 Proton + (R)-Lactate + Nicotinamide Adenine Dinucleotide - Reduced | cytoplasm | 1.2.1.23, 1.2.1.3 | Aldh7a1 | -
PPDOy_EXP_1: Propane-1,2-diol:NADP+ 1-oxidoreductase | Proton + (R)-Lactaldehyde + Nicotinamide Adenine Dinucleotide Phosphate - Reduced + 4.70792 prot_Q8CG76 => (R)-Propane-1,2-Diol + Nicotinamide Adenine Dinucleotide Phosphate | cytoplasm | - | Akr7a5 | -
ALCD21_D_EXP_1: Alcohol dehydrogenase (D-1,2-propanediol) | (R)-Propane-1,2-Diol + Nicotinamide Adenine Dinucleotide + 0.216731 prot_Q496S1 => Proton + (R)-Lactaldehyde + Nicotinamide Adenine Dinucleotide - Reduced | cytoplasm | 1.1.1.77 | Adh4 | -
PPDOy_EXP_2: Propane-1,2-diol:NADP+ 1-oxidoreductase | Proton + (R)-Lactaldehyde + Nicotinamide Adenine Dinucleotide Phosphate - Reduced + 0.0694095 prot_P45376 => (R)-Propane-1,2-Diol + Nicotinamide Adenine Dinucleotide Phosphate | cytoplasm | - | Akr1b1 | -
ALCD21_D_EXP_2: Alcohol dehydrogenase (D-1,2-propanediol) | (R)-Propane-1,2-Diol + Nicotinamide Adenine Dinucleotide + 30.2633 prot_A0A494BB38 => Proton + (R)-Lactaldehyde + Nicotinamide Adenine Dinucleotide - Reduced | cytoplasm | 1.1.1.77 | Ptgr3 | -
PPDOy_EXP_3: Propane-1,2-diol:NADP+ 1-oxidoreductase | Proton + (R)-Lactaldehyde + Nicotinamide Adenine Dinucleotide Phosphate - Reduced + 0.379509 prot_Q3UJW9 => (R)-Propane-1,2-Diol + Nicotinamide Adenine Dinucleotide Phosphate | cytoplasm | - | Akr1a1 | -
ALCD21_D_EXP_3: Alcohol dehydrogenase (D-1,2-propanediol) | (R)-Propane-1,2-Diol + Nicotinamide Adenine Dinucleotide + 0.149607 prot_E0CXV3 => Proton + (R)-Lactaldehyde + Nicotinamide Adenine Dinucleotide - Reduced | cytoplasm | 1.1.1.77 | Adh1 | -
ALCD21_D_EXP_4: Alcohol dehydrogenase (D-1,2-propanediol) | (R)-Propane-1,2-Diol + Nicotinamide Adenine Dinucleotide + 5.4916 prot_A0A0G2JDX2 => Proton + (R)-Lactaldehyde + Nicotinamide Adenine Dinucleotide - Reduced | cytoplasm | 1.1.1.77 | Adh5 | -
ALCD21_D_EXP_5: Alcohol dehydrogenase (D-1,2-propanediol) | (R)-Propane-1,2-Diol + Nicotinamide Adenine Dinucleotide + 0.0515736 prot_Q3UMM7 => Proton + (R)-Lactaldehyde + Nicotinamide Adenine Dinucleotide - Reduced | cytoplasm | 1.1.1.77 | Adh7 | -
ALCD21_D_EXP_6: Alcohol dehydrogenase (D-1,2-propanediol) | (R)-Propane-1,2-Diol + Nicotinamide Adenine Dinucleotide + 2.01884 prot_A0A1D5RMB0 => Proton + (R)-Lactaldehyde + Nicotinamide Adenine Dinucleotide - Reduced | cytoplasm | 1.1.1.77 | Adh6b | -
ALCD21_D_EXP_7: Alcohol dehydrogenase (D-1,2-propanediol) | (R)-Propane-1,2-Diol + Nicotinamide Adenine Dinucleotide + 29.922 prot_A0A087WS19 => Proton + (R)-Lactaldehyde + Nicotinamide Adenine Dinucleotide - Reduced | cytoplasm | 1.1.1.77 | Adhfe1 | -
ALCD22_L_EXP_4: Alcohol dehydrogenase (L-lactaldehyde) | (S)-Lactaldehyde + Nicotinamide Adenine Dinucleotide + 1.41114 prot_A0A1D5RMB0 => Proton + Methylglyoxal + Nicotinamide Adenine Dinucleotide - Reduced | cytoplasm | 1.1.1.21, 1.1.1.6, 1.1.1.78 | Adh6b | -
ALCD22_L_EXP_5: Alcohol dehydrogenase (L-lactaldehyde) | (S)-Lactaldehyde + Nicotinamide Adenine Dinucleotide + 30.2633 prot_A0A494BB38 => Proton + Methylglyoxal + Nicotinamide Adenine Dinucleotide - Reduced | cytoplasm | 1.1.1.21, 1.1.1.6, 1.1.1.78 | Ptgr3 | -
ALCD22_L_EXP_6: Alcohol dehydrogenase (L-lactaldehyde) | (S)-Lactaldehyde + Nicotinamide Adenine Dinucleotide + 0.449659 prot_A0A0G2JDX2 => Proton + Methylglyoxal + Nicotinamide Adenine Dinucleotide - Reduced | cytoplasm | 1.1.1.21, 1.1.1.6, 1.1.1.78 | Adh5 | -
ALCD22_L_EXP_7: Alcohol dehydrogenase (L-lactaldehyde) | (S)-Lactaldehyde + Nicotinamide Adenine Dinucleotide + 0.0515736 prot_Q3UMM7 => Proton + Methylglyoxal + Nicotinamide Adenine Dinucleotide - Reduced | cytoplasm | 1.1.1.21, 1.1.1.6, 1.1.1.78 | Adh7 | -
HMR_3855_EXP_1: Propane-1, 2-Diol:NAD+ 1-Oxidoreductase | Proton + (S)-Lactaldehyde + Nicotinamide Adenine Dinucleotide Phosphate - Reduced + 0.0694095 prot_P45376 => (R)-Propane-1,2-Diol + Nicotinamide Adenine Dinucleotide Phosphate | cytoplasm | - | Akr1b1 | -
HMR_3855_EXP_2: Propane-1, 2-Diol:NAD+ 1-Oxidoreductase | Proton + (S)-Lactaldehyde + Nicotinamide Adenine Dinucleotide Phosphate - Reduced + 0.0701651 prot_P45377 => (R)-Propane-1,2-Diol + Nicotinamide Adenine Dinucleotide Phosphate | cytoplasm | - | Akr1b8 | -
LCADi_EXP_1: Lactaldehyde dehydrogenase | Water + (S)-Lactaldehyde + Nicotinamide Adenine Dinucleotide + 1.26992 prot_B7ZN13 => 2 Proton + (S)-Lactate + Nicotinamide Adenine Dinucleotide - Reduced | cytoplasm | 1.2.1.22 | Aldh3a1 | -
L_LACDcm: L-Lactate dehydrogenase, cytosolic/mitochondrial | 2 Ferricytochrome C [mitochondrion] + (S)-Lactate [cytoplasm] + 0.974469 prot_Q5NCY3 [cytoplasm] => 2 Ferrocytochrome C [mitochondrion] + 2 Proton [cytoplasm] + Pyruvate [cytoplasm] | several | - | Cyb5d1 | -
LCADi_EXP_10: Lactaldehyde dehydrogenase | Water + (S)-Lactaldehyde + Nicotinamide Adenine Dinucleotide + 3.24983 prot_Q3UIA4 => 2 Proton + (S)-Lactate + Nicotinamide Adenine Dinucleotide - Reduced | cytoplasm | 1.2.1.22 | Aldh1a3 | -
LCADi_EXP_2: Lactaldehyde dehydrogenase | Water + (S)-Lactaldehyde + Nicotinamide Adenine Dinucleotide + 0.2203 prot_A7VL18 => 2 Proton + (S)-Lactate + Nicotinamide Adenine Dinucleotide - Reduced | cytoplasm | 1.2.1.22 | Aldh9a1 | -
LCADi_EXP_3: Lactaldehyde dehydrogenase | Water + (S)-Lactaldehyde + Nicotinamide Adenine Dinucleotide + 3.27697 prot_Q62148 => 2 Proton + (S)-Lactate + Nicotinamide Adenine Dinucleotide - Reduced | cytoplasm | 1.2.1.22 | Aldh1a2 | -
LCADi_EXP_4: Lactaldehyde dehydrogenase | Water + (S)-Lactaldehyde + Nicotinamide Adenine Dinucleotide + 3.26976 prot_B1ATI0 => 2 Proton + (S)-Lactate + Nicotinamide Adenine Dinucleotide - Reduced | cytoplasm | 1.2.1.22 | Aldh3a2 | -
LCADi_EXP_5: Lactaldehyde dehydrogenase | Water + (S)-Lactaldehyde + Nicotinamide Adenine Dinucleotide + 0.292883 prot_A0A087WS45 => 2 Proton + (S)-Lactate + Nicotinamide Adenine Dinucleotide - Reduced | cytoplasm | 1.2.1.22 | Aldh3b3 | -
LCADi_EXP_6: Lactaldehyde dehydrogenase | Water + (S)-Lactaldehyde + Nicotinamide Adenine Dinucleotide + 0.218037 prot_E9Q3E1 => 2 Proton + (S)-Lactate + Nicotinamide Adenine Dinucleotide - Reduced | cytoplasm | 1.2.1.22 | Aldh3b2 | -
LCADi_EXP_7: Lactaldehyde dehydrogenase | Water + (S)-Lactaldehyde + Nicotinamide Adenine Dinucleotide + 1.53789 prot_Q3TX25 => 2 Proton + (S)-Lactate + Nicotinamide Adenine Dinucleotide - Reduced | cytoplasm | 1.2.1.22 | Aldh3b1 | -
LCADi_EXP_8: Lactaldehyde dehydrogenase | Water + (S)-Lactaldehyde + Nicotinamide Adenine Dinucleotide + 3.15208 prot_P24549 => 2 Proton + (S)-Lactate + Nicotinamide Adenine Dinucleotide - Reduced | cytoplasm | 1.2.1.22 | Aldh1a1 | -
LCADi_EXP_9: Lactaldehyde dehydrogenase | Water + (S)-Lactaldehyde + Nicotinamide Adenine Dinucleotide + 0.0135648 prot_E9Q1G1 => 2 Proton + (S)-Lactate + Nicotinamide Adenine Dinucleotide - Reduced | cytoplasm | 1.2.1.22 | Aldh7a1 | -
LCARS_EXP_4: Lacaldehyde reductase (S-propane-1,2-diol forming) | (S)-Propane-1,2-Diol + Nicotinamide Adenine Dinucleotide + 30.2633 prot_A0A494BB38 => Proton + (S)-Lactaldehyde + Nicotinamide Adenine Dinucleotide - Reduced | cytoplasm | 1.1.1.77 | Ptgr3 | -
LCARS_EXP_5: Lacaldehyde reductase (S-propane-1,2-diol forming) | (S)-Propane-1,2-Diol + Nicotinamide Adenine Dinucleotide + 29.922 prot_A0A087WS19 => Proton + (S)-Lactaldehyde + Nicotinamide Adenine Dinucleotide - Reduced | cytoplasm | 1.1.1.77 | Adhfe1 | -
LCARS_EXP_6: Lacaldehyde reductase (S-propane-1,2-diol forming) | (S)-Propane-1,2-Diol + Nicotinamide Adenine Dinucleotide + 0.216731 prot_Q496S1 => Proton + (S)-Lactaldehyde + Nicotinamide Adenine Dinucleotide - Reduced | cytoplasm | 1.1.1.77 | Adh4 | -
LCARS_EXP_7: Lacaldehyde reductase (S-propane-1,2-diol forming) | (S)-Propane-1,2-Diol + Nicotinamide Adenine Dinucleotide + 0.0515736 prot_Q3UMM7 => Proton + (S)-Lactaldehyde + Nicotinamide Adenine Dinucleotide - Reduced | cytoplasm | 1.1.1.77 | Adh7 | -
GLYOXm: Hydroxyacylglutathione hydrolase  mitochondrial | Water [mitochondrion] + (R)-S-Lactoylglutathionate [mitochondrion] + 0.431374 prot_D3YUX8 [cytoplasm] => Reduced Glutathione [mitochondrion] + Proton [mitochondrion] + (R)-Lactate [mitochondrion] | several | 3.1.2.6 | Hagh | -
LCADm_EXP_1: Lactaldehyde dehydrogenase, mitochondrial | Water [mitochondrion] + (S)-Lactaldehyde [mitochondrion] + Nicotinamide Adenine Dinucleotide [mitochondrion] + 1.146 prot_A0A1Y7VJ32 [cytoplasm] => 2 Proton [mitochondrion] + (S)-Lactate [mitochondrion] + Nicotinamide Adenine Dinucleotide - Reduced [mitochondrion] | several | 1.2.1.22 | Aldh6a1 | -
LDH_Lm_EXP_1: L-lactate dehydrogenase, mitochondria | (S)-Lactate [mitochondrion] + Nicotinamide Adenine Dinucleotide [mitochondrion] + 0.094406 prot_A0A1B0GQX5 [cytoplasm] => Proton [mitochondrion] + Nicotinamide Adenine Dinucleotide - Reduced [mitochondrion] + Pyruvate [mitochondrion] | several | 1.1.1.27 | Ldha | -
LDH_Lm_REV_EXP_1: L-lactate dehydrogenase, mitochondria (reversible) | Proton [mitochondrion] + Nicotinamide Adenine Dinucleotide - Reduced [mitochondrion] + 0.0221931 prot_A0A1B0GQX5 [cytoplasm] + Pyruvate [mitochondrion] => (S)-Lactate [mitochondrion] + Nicotinamide Adenine Dinucleotide [mitochondrion] | several | 1.1.1.27 | Ldha | -
LDH_Lm_EXP_2: L-lactate dehydrogenase, mitochondria | (S)-Lactate [mitochondrion] + Nicotinamide Adenine Dinucleotide [mitochondrion] + 0.0903889 prot_A0A0N4SVV8 [cytoplasm] => Proton [mitochondrion] + Nicotinamide Adenine Dinucleotide - Reduced [mitochondrion] + Pyruvate [mitochondrion] | several | 1.1.1.27 | Ldhb | -
LDH_Lm_REV_EXP_2: L-lactate dehydrogenase, mitochondria (reversible) | Proton [mitochondrion] + Nicotinamide Adenine Dinucleotide - Reduced [mitochondrion] + 0.0212487 prot_A0A0N4SVV8 [cytoplasm] + Pyruvate [mitochondrion] => (S)-Lactate [mitochondrion] + Nicotinamide Adenine Dinucleotide [mitochondrion] | several | 1.1.1.27 | Ldhb | -
LDH_Lm_EXP_3: L-lactate dehydrogenase, mitochondria | (S)-Lactate [mitochondrion] + Nicotinamide Adenine Dinucleotide [mitochondrion] + 0.00960148 prot_Q7TNG8 [cytoplasm] => Proton [mitochondrion] + Nicotinamide Adenine Dinucleotide - Reduced [mitochondrion] + Pyruvate [mitochondrion] | several | 1.1.1.27 | Ldhd | -
LDH_Lm_REV_EXP_3: L-lactate dehydrogenase, mitochondria (reversible) | Proton [mitochondrion] + Nicotinamide Adenine Dinucleotide - Reduced [mitochondrion] + 0.00960148 prot_Q7TNG8 [cytoplasm] + Pyruvate [mitochondrion] => (S)-Lactate [mitochondrion] + Nicotinamide Adenine Dinucleotide [mitochondrion] | several | 1.1.1.27 | Ldhd | -
PCm: Pyruvate carboxylase | Adenosine Triphosphate [mitochondrion] + Bicarbonate [mitochondrion] + 0.884554 prot_A0A286YCC5 [cytoplasm] + Pyruvate [mitochondrion] => Adenosine Diphosphate [mitochondrion] + Proton [mitochondrion] + Oxaloacetate [mitochondrion] + Orthophosphate [mitochondrion] | several | 6.4.1.1 | Pcx | -
LCADm_EXP_2: Lactaldehyde dehydrogenase, mitochondrial | Water [mitochondrion] + (S)-Lactaldehyde [mitochondrion] + Nicotinamide Adenine Dinucleotide [mitochondrion] + 0.225314 prot_B2RS41 [cytoplasm] => 2 Proton [mitochondrion] + (S)-Lactate [mitochondrion] + Nicotinamide Adenine Dinucleotide - Reduced [mitochondrion] | several | 1.2.1.22 | Aldh5a1 | -
LCADm_EXP_3: Lactaldehyde dehydrogenase, mitochondrial | Water [mitochondrion] + (S)-Lactaldehyde [mitochondrion] + Nicotinamide Adenine Dinucleotide [mitochondrion] + 0.275961 prot_Q6P9Q7 [cytoplasm] => 2 Proton [mitochondrion] + (S)-Lactate [mitochondrion] + Nicotinamide Adenine Dinucleotide - Reduced [mitochondrion] | several | 1.2.1.22 | Aldh4a1 | -
LCADm_EXP_4: Lactaldehyde dehydrogenase, mitochondrial | Water [mitochondrion] + (S)-Lactaldehyde [mitochondrion] + Nicotinamide Adenine Dinucleotide [mitochondrion] + 2.28745 prot_D3Z0B4 [cytoplasm] => 2 Proton [mitochondrion] + (S)-Lactate [mitochondrion] + Nicotinamide Adenine Dinucleotide - Reduced [mitochondrion] | several | 1.2.1.22 | Aldh18a1 | -
LCADm_EXP_5: Lactaldehyde dehydrogenase, mitochondrial | Water [mitochondrion] + (S)-Lactaldehyde [mitochondrion] + Nicotinamide Adenine Dinucleotide [mitochondrion] + 0.223668 prot_A0A0G2JF60 [cytoplasm] => 2 Proton [mitochondrion] + (S)-Lactate [mitochondrion] + Nicotinamide Adenine Dinucleotide - Reduced [mitochondrion] | several | 1.2.1.22 | Aldh2 | -
LCADm_EXP_6: Lactaldehyde dehydrogenase, mitochondrial | Water [mitochondrion] + (S)-Lactaldehyde [mitochondrion] + Nicotinamide Adenine Dinucleotide [mitochondrion] + 0.236844 prot_Q9CZS1 [cytoplasm] => 2 Proton [mitochondrion] + (S)-Lactate [mitochondrion] + Nicotinamide Adenine Dinucleotide - Reduced [mitochondrion] | several | 1.2.1.22 | Aldh1b1 | -
ME1m: Malic enzyme  NAD   mitochondrial | (S)-Malate [mitochondrion] + Nicotinamide Adenine Dinucleotide [mitochondrion] + 0.450256 prot_Q3TSD4 [cytoplasm] => Carbon Dioxide [mitochondrion] + Nicotinamide Adenine Dinucleotide - Reduced [mitochondrion] + Pyruvate [mitochondrion] | several | 1.1.1.38, 1.1.1.39 | Me2 | -
ME2: Malic enzyme (NADP) | (S)-Malate + Nicotinamide Adenine Dinucleotide Phosphate + 0.709691 prot_Q61829 => Carbon Dioxide + Nicotinamide Adenine Dinucleotide Phosphate - Reduced + Pyruvate | cytoplasm | 1.1.1.40 | Me1 | -
ME2m_EXP_1: Malic enzyme  NADP   mitochondrial | (S)-Malate [mitochondrion] + Nicotinamide Adenine Dinucleotide Phosphate [mitochondrion] + 0.560689 prot_Q3TSD4 [cytoplasm] => Carbon Dioxide [mitochondrion] + Nicotinamide Adenine Dinucleotide Phosphate - Reduced [mitochondrion] + Pyruvate [mitochondrion] | several | 1.1.1.40 | Me2 | -
ME2m_EXP_2: Malic enzyme  NADP   mitochondrial | (S)-Malate [mitochondrion] + Nicotinamide Adenine Dinucleotide Phosphate [mitochondrion] + 0.021045 prot_A0A140LHQ4 [cytoplasm] => Carbon Dioxide [mitochondrion] + Nicotinamide Adenine Dinucleotide Phosphate - Reduced [mitochondrion] + Pyruvate [mitochondrion] | several | 1.1.1.40 | Me3 | -
MGSA: Methylglyoxal synthase | Dihydroxyacetone Phosphate + 0.910841 prot_standard => Methylglyoxal + Orthophosphate | cytoplasm | 4.2.3.3 | - | -
MGSA2: Methyglyoxylate synthase 2 (from g3p) | Glyceraldehyde 3-Phosphate + 0.910841 prot_standard => Methylglyoxal + Orthophosphate | cytoplasm | - | - | -
r0818: Transport reaction | Deoxyuridine-5'-Monophosphate [mitochondrion] => Deoxyuridine-5'-Monophosphate [cytoplasm] | several | - | - | -